One subsystem of AGORA2 Streptococcus agalactiae CCUG 37738, a genome-scale metabolic model of Streptococcus agalactiae CCUG 37738, version 2.01: 8 reactions and 9 genes.

1. 2-dehydro-3-deoxy-6-phosphogalactonate aldolase, EC 4.1.2.21
   2-Dehydro-3-deoxy-D-galactonate 6-phosphate <=> Glyceraldehyde 3-phosphate + Pyruvate  (cytosol)
   Genes: SAG0061_RS116435 or WP_000358073.1
   MetaNetX MNXR55208

2. Tagatose-bisphosphate aldolase, EC 4.1.2.40
   D-Tagatose 1,6-biphosphate <=> Dihydroxyacetone phosphate + Glyceraldehyde 3-phosphate  (cytosol)
   Genes: SAG0061_RS113720
   MetaNetX MNXR51075

3. galactose-6-phosphate isomerase, EC 5.3.1.26
   6-Phospho-D-galactose <=> D-Tagatose 6-phosphate  (cytosol)
   Genes: SAG0061_RS113735 or SAG0061_RS113730
   MetaNetX MNXR55526

4. Galactokinase, EC 2.7.1.6
   ATP + D-Galactose => ADP + D-galactopyranose 1-phosphate + proton  (cytosol)
   MetaNetX MNXR32659

5. Galactose-1-Phosphate Uridylyltransferase, EC 2.7.7.10, 2.7.7.64
   D-galactopyranose 1-phosphate + proton + UTP <=> Diphosphate + UDP-D-galactose(2-)  (cytosol)
   Genes: SAG0061_RS118570
   Rhea 14212; KEGG R00502; MetaNetX MNXR100014

6. UDPglucose 4-Epimerase, EC 5.1.3.2
   UDPglucose <=> UDP-D-galactose(2-)  (cytosol)
   Genes: SAG0061_RS113695
   KEGG R00291; MetaNetX MNXR105057

7. UDPglucose-Hexose-1-Phosphate Uridylyltransferase, EC 2.7.7.12
   D-galactopyranose 1-phosphate + UDPglucose <=> D-Glucose 1-phosphate + UDP-D-galactose(2-)  (cytosol)
   KEGG R00955; MetaNetX MNXR105090

8. UTP-Glucose-1-Phosphate Uridylyltransferase, EC 2.7.7.9
   D-Glucose 1-phosphate + proton + UTP <=> Diphosphate + UDPglucose  (cytosol)
   Genes: SAG0061_RS115015 or galU
   MetaNetX MNXR69105

Genes: SAG0061_RS116435, WP_000358073.1, SAG0061_RS113735, SAG0061_RS113730, SAG0061_RS118570, SAG0061_RS115015, galU, SAG0061_RS113720, SAG0061_RS113695

Subsystem: Galactose metabolism